One subsystem of 1307442.5 (emmamglass/PATHGENN), a genome-scale metabolic model of Fusobacterium hwasookii ChDC F174: 17 reactions and 16 genes.
The model file names no subsystems; reactions are grouped by the subsystem or pathway that their identifiers have in BiGG, VMH, KEGG or MetaCyc, so a group may be only a fragment of its pathway.
The model names genes by KEGG entries, such as ded:DHBDCA_p2675. These are probably homologs, not this organism's own genes.

1. rxn07474, EC 2.6.1.87, 2.6.1.92
   L-Glutamate + UDP-L-Ara4O <-> UDP-L-Ara4N + 2-Oxoglutarate  (cytosol)
   Genes: ded:DHBDCA_p2675 or dor:Desor_5325

2. Protein-N(pai)-phosphohistidine:sugar N(pai)-phosphotransferase, EC 2.7.1.69
   N-Acetyl-beta-D-glucosamine + Protein N-pros-phosphohistidine <-> N-Acetyl-D-glucosamine 6-phosphate + Protein histidine  (cytosol)
   Genes: fhw:RN87_04095

3. N-Acetyl-D-glucosamine-6-phosphate amidohydrolase, EC 3.5.1.25
   N-Acetyl-D-glucosamine 6-phosphate + H2O <-> D-Glucosamine phosphate + Acetate  (cytosol)
   Genes: fhw:RN87_08855

4. Phosphoglucosamine Mutase, EC 5.4.2.10
   D-Glucosamine phosphate <-> D-Glucosamine1-phosphate  (cytosol)
   Genes: fhw:RN87_09910

5. Glucosamine-1-Phosphate N-Acetyltransferase, EC 2.3.1.157
   Acetyl-CoA + D-Glucosamine1-phosphate -> CoA + H+ + N-Acetyl-D-glucosamine1-phosphate  (cytosol)
   Genes: fhw:RN87_01445

6. Udp-N-Acetylglucosamine Diphosphorylase, EC 2.7.7.23
   N-Acetyl-D-glucosamine1-phosphate + UTP <-> PPi + UDP-N-acetylglucosamine  (cytosol)
   Genes: fhw:RN87_01445

7. Udp-N-Acetylglucosamine Hydro-Lyase (Inverting; Udp-2-Acetamido-2,6-Dideoxy-Beta-L-Arabino-Hexos-4-Ulose-Forming), EC 4.2.1.115
   UDP-N-acetylglucosamine -> UDP-2-acetamido-2,6-dideoxy-beta-L-arabino-4-hexulose + H2O  (cytosol)
   Genes: bson:S101395_00295

8. Phosphoenolpyruvate:Udp-N-Acetyl-D-Glucosamine 1-Carboxyvinyl-Transferase, EC 2.5.1.7
   UDP-N-acetylglucosamine + Phosphoenolpyruvate -> UDP-N-acetylglucosamine enolpyruvate + Phosphate  (cytosol)
   Genes: fhw:RN87_04155

9. UDP-N-acetylmuramate:NADP+ oxidoreductase, EC 1.1.1.158, 1.3.1.98
   NADP + UDP-MurNAc <-> NADPH + H+ + UDP-N-acetylglucosamine enolpyruvate  (cytosol)
   Genes: fhw:RN87_04510

10. UDP-N-acetylmuramate:NADP+ oxidoreductase, EC 1.1.1.158, 1.3.1.98
   UDP-MurNAc + NAD <-> NADH + H+ + UDP-N-acetylglucosamine enolpyruvate  (cytosol)
   Genes: fhw:RN87_04510

11. D-Glucosamine-6-Phosphate Aminohydrolase (Ketol Isomerizing), EC 3.5.99.6
   H2O + D-Glucosamine phosphate <-> NH3 + 6-O-phosphonato-beta-D-fructofuranose  (cytosol)
   Genes: fhw:RN87_08805

12. Glucosamine-Phosphate N-Acetyltransferase, EC 2.3.1.4
   Acetyl-CoA + D-Glucosamine phosphate -> CoA + H+ + N-Acetyl-D-glucosamine 6-phosphate  (cytosol)
   Genes: nct:NMSP_1133

13. N-Acetyl-D-glucosamine 6-phosphate 2-epimerase, EC 5.1.3.9
   N-Acetyl-D-glucosamine 6-phosphate <-> N-Acetylmannosamine 6-phosphate  (cytosol)
   Genes: fhw:RN87_04325

14. Protein-N(pai)-phosphohistidine:sugar N(pai)-phosphotransferase, EC 2.7.1.69
   N-Acetylmuramate + Protein N-pros-phosphohistidine <-> 2-acetamido-3-O-[(1R)-1-carboxylatoethyl]-2-deoxy-6-O-phosphonato-beta-D-glucopyranose + Protein histidine  (cytosol)
   Genes: fhw:RN87_06810

15. UDP-2,4-bis(acetamido)-2,4,6-trideoxy-beta-L-altropyranose hydrolase, EC 3.6.1.57
   UDP-2,4-bis(acetamido)-2,4,6-trideoxy-beta-L-altropyranose + H2O <-> 2,4-Bis(acetamido)-2,4,6-trideoxy-beta-L-altropyranose + UDP  (cytosol)
   Genes: jeo:JMA_28180

16. rxn04703, EC 1.1.1.-
   H2O + 2 NAD + UDP-N-acetyl-D-galactosamine <-> UDP-N-acetyl-D-galactosaminuronic acid + 2 NADH + 3 H+  (cytosol)
   Genes: fhw:RN87_00975

17. N-Acetylneuraminate pyruvate-lyase (N-acetyl-D-mannosamine-forming), EC 4.1.3.3
   5-acetamido-3,5-dideoxy-D-glycero-beta-D-galacto-non-2-ulopyranosonate <-> N-Acetyl-D-mannosamine + Pyruvate  (cytosol)
   Genes: fhw:RN87_04330

Genes: ded:DHBDCA_p2675, dor:Desor_5325, fhw:RN87_08855, fhw:RN87_04095, fhw:RN87_09910, jeo:JMA_28180, fhw:RN87_08805, bson:S101395_00295, fhw:RN87_04155, fhw:RN87_04510, fhw:RN87_04325, fhw:RN87_01445, fhw:RN87_00975, fhw:RN87_06810, fhw:RN87_04330, nct:NMSP_1133

Subsystem: Amino sugar and nucleotide sugar metabolism